A KEGG organism pathway
Organism: Pseudomonas sp. SGAir0191
Genes are placed on KEGG's reference pathway by orthology. The organism may not use every step.
Only part of this genome's gene assignments is listed here.

Reactions:
- 5'-Phosphoribosyl-N-formylglycinamide => 2-(Formamido)-N1-(5'-phosphoribosyl)acetamidine. ATP + 5'-Phosphoribosyl-N-formylglycinamide + L-Glutamine + H2O <=> ADP + Orthophosphate + 2-(Formamido)-N1-(5'-phosphoribosyl)acetamidine + L-Glutamate (R04463, EC 6.3.5.3). Catalysed by phosphoribosylformylglycinamidine synthase: purL (CWR53_17485).
- 2-(Formamido)-N1-(5'-phosphoribosyl)acetamidine => Aminoimidazole ribotide. ATP + 2-(Formamido)-N1-(5'-phosphoribosyl)acetamidine <=> ADP + Orthophosphate + Aminoimidazole ribotide (R04208, EC 6.3.3.1). Catalysed by phosphoribosylformylglycinamidine cyclo-ligase: purM (CWR53_16750).
- IMP => Inosine. IMP + H2O <=> Inosine + Orthophosphate (R01126, EC 3.1.3.5). Catalysed by 5'/3'-nucleotidase: surE (CWR53_16925).
- AMP => Adenosine. AMP + H2O <=> Adenosine + Orthophosphate (R00183, EC 3.1.3.5). Catalysed by 5'/3'-nucleotidase: surE.
- Xanthosine 5'-phosphate => GMP. ATP + Xanthosine 5'-phosphate + Ammonia <=> AMP + Diphosphate + GMP (R01230, EC 6.3.5.2). Catalysed by GMP synthase (glutamine-hydrolysing): guaA (CWR53_17570).
- Xanthosine 5'-phosphate => GMP. ATP + Xanthosine 5'-phosphate + L-Glutamine + H2O <=> AMP + Diphosphate + GMP + L-Glutamate (R01231, EC 6.3.5.2). Catalysed by GMP synthase (glutamine-hydrolysing): guaA.
- GMP => Guanosine. GMP + H2O <=> Guanosine + Orthophosphate (R01227, EC 3.1.3.5). Catalysed by 5'/3'-nucleotidase: surE.
- dAMP <=> Deoxyadenosine. dAMP + H2O <=> Deoxyadenosine + Orthophosphate (R02088, EC 3.1.3.5). Catalysed by 5'/3'-nucleotidase: surE.
- Xanthosine 5'-phosphate => Xanthosine. Xanthosine 5'-phosphate + H2O <=> Xanthosine + Orthophosphate (R02719, EC 3.1.3.5). Catalysed by 5'/3'-nucleotidase: surE.
- Urea => HCO3- + Ammonia. Urea + 2 H2O <=> HCO3- + 2 Ammonia (R13420, EC 3.5.1.5). Catalysed by urease subunit alpha: ureC (CWR53_09615).
- ATP => AMP. ATP + H2O <=> AMP + Diphosphate (R00087, EC 3.6.1.9). Catalysed by nucleoside triphosphate diphosphatase: mazG (CWR53_16775).
- dGMP <=> Deoxyguanosine. dGMP + H2O <=> Deoxyguanosine + Orthophosphate (R01968, EC 3.1.3.5). Catalysed by 5'/3'-nucleotidase: surE.
- GTP => GMP. GTP + H2O <=> GMP + Diphosphate (R00426, EC 3.6.1.9). Catalysed by nucleoside triphosphate diphosphatase: mazG.
- ITP => IMP. ITP + H2O <=> IMP + Diphosphate (R00720, EC 3.6.1.66, 3.6.1.8). Catalysed by nucleoside triphosphate diphosphatase: mazG.
- 3'-AMP => Adenosine. 3'-AMP + H2O <=> Adenosine + Orthophosphate (R01562, EC 3.1.3.6). Catalysed by 5'/3'-nucleotidase: surE.
- Guanosine 3'-phosphate => Guanosine. Guanosine 3'-phosphate + H2O <=> Guanosine + Orthophosphate (R02148, EC 3.1.3.6). Catalysed by 5'/3'-nucleotidase: surE.
- Sulfate => Adenylyl sulfate. ATP + Sulfate <=> Diphosphate + Adenylyl sulfate (R00529, EC 2.7.7.4). Catalysed by sulfate adenylyltransferase subunit 2: cysD (CWR53_04510).

The pathway described above: Purine metabolism - Pseudomonas sp. SGAir0191
KEGG pathway pssg00230
Class: Metabolism > Nucleotide metabolism

Modules complete in this genome:
- De novo purine biosynthesis, PRPP + glutamine => IMP (M00048)
